# Base excision repair - Shewanella sp. MR-4
KEGG pathway she03410
Organism: Shewanella sp. MR-4 (Prokaryotes > Bacteria > other Gammaproteobacteria > Shewanella)
Genes are placed on KEGG's reference pathway by orthology. The organism may not use every step.
Class: Genetic Information Processing > Replication and repair

Base excision repair (BER) is the predominant DNA damage repair pathway for the processing of small base lesions, derived from oxidation and alkylation damages. BER is normally defined as DNA repair initiated by lesion-specific DNA glycosylases and completed by either of the two sub-pathways: short-patch BER where only one nucleotide is replaced and long-patch BER where 2-13 nucleotides are replaced. Each sub-pathway of BER relies on the formation of protein complexes that assemble at the site of the DNA lesion and facilitate repair in a coordinated fashion. This process of complex formation appears to provide an increase in specificity and efficiency to the BER pathway, thereby facilitating the maintenance of genome integrity by preventing the accumulation of highly toxic repair intermediates.

## Genes
- Shewmr4_2070: DNA-(apurinic or apyrimidinic site) lyase / endonuclease III [K10773; EC 3.2.2.-, 4.2.99.18]
- Shewmr4_0893: Uracil-DNA glycosylase [K03648; EC 3.2.2.27]
- Shewmr4_1180: A/G-specific DNA-adenine glycosylase [K03575; EC 3.2.2.31]
- Shewmr4_3881: Formamidopyrimidine-DNA glycosylase / DNA-(apurinic or apyrimidinic site) lyase [K10563; EC 3.2.2.23, 4.2.99.18]
- Shewmr4_1367: Transcriptional regulator Ada / DNA-3-methyladenine glycosylase II / DNA-O6-methylguanine--protein-cysteine S-methyltransferase [K13529; EC 3.2.2.21]
- Shewmr4_0010: DNA-3-methyladenine glycosylase I [K01246; EC 3.2.2.20]
- Shewmr4_1447: Exodeoxyribonuclease III [K01142; EC 3.1.11.2]
- Shewmr4_3905: DNA polymerase I [K02335; EC 2.7.7.7]
- Shewmr4_0797: single-stranded-DNA-specific exonuclease RecJ [K07462; EC 3.1.-.-]
- Shewmr4_1508: DNA ligase, NAD-dependent [K01972; EC 6.5.1.2]
